Eggerthella_lenta_DSM15644 (turnbaughlab/2022_Elenta_metabolicReconstructions): Pyrimidine catabolism
Organism: Eggerthella lenta
10 reactions and 10 genes.

1. DUTP Diphosphatase (DUTPDP), EC 3.6.1.-, 3.6.1.23, 3.6.1.9
   dUTP + H2O → dUMP + H+ + Diphosphate  (cytosol)
   Genes: (Eggerthella_lenta_DSM15644.CDS.2198 or Eggerthella_lenta_DSM15644.CDS.2198_CDS) or (Eggerthella_lenta_DSM15644.CDS.664 or Eggerthella_lenta_DSM15644.CDS.664_CDS)

2. 5-Nucleotidase (dUMP) (NTD1), EC 3.1.3.5, 3.1.3.89
   dUMP + H2O → Deoxyuridine + phosphate  (cytosol)
   Genes: Eggerthella_lenta_DSM15644.CDS.2010 or Eggerthella_lenta_DSM15644.CDS.2010_CDS

3. 5-Nucleotidase (UMP) (NTD2), EC 3.1.3.5
   H2O + UMP → phosphate + Uridine  (cytosol)
   Genes: Eggerthella_lenta_DSM15644.CDS.2010 or Eggerthella_lenta_DSM15644.CDS.2010_CDS

4. 5-Nucleotidase (dCMP) (NTD3), EC 3.1.3.5, 3.1.3.89
   dCMP + H2O → Deoxycytidine + phosphate  (cytosol)
   Genes: Eggerthella_lenta_DSM15644.CDS.2010 or Eggerthella_lenta_DSM15644.CDS.2010_CDS

5. Deoxycytidine Deaminase (DCYTD), EC 3.5.4.5
   Deoxycytidine + H2O + H+ → Deoxyuridine + Ammonium  (cytosol)
   Genes: Eggerthella_lenta_DSM15644.CDS.2270 or Eggerthella_lenta_DSM15644.CDS.2270_CDS

6. 5-Nucleotidase (CMP) (NTD4), EC 3.1.3.5, 3.1.3.91
   CMP + H2O → Cytidine + phosphate  (cytosol)
   Genes: Eggerthella_lenta_DSM15644.CDS.2010_CDS or Eggerthella_lenta_DSM15644.CDS.2010

7. Cytidine Deaminase (CYTD), EC 3.5.4.5
   Cytidine + H2O + H+ → Ammonium + Uridine  (cytosol)
   Genes: Eggerthella_lenta_DSM15644.CDS.2270_CDS or Eggerthella_lenta_DSM15644.CDS.2270

8. 5-Nucleotidase (dTMP) (NTD5), EC 3.1.3.35, 3.1.3.5, 3.1.3.89
   dTMP + H2O → phosphate + Thymidine  (cytosol)
   Genes: Eggerthella_lenta_DSM15644.CDS.2010_CDS or Eggerthella_lenta_DSM15644.CDS.2010

9. 5, 6-Dihydrouracil:NAD+ Oxidoreductase (r0236)
   5,6-dihydrouracil + NAD+ → H+ + NADH + uracil  (cytosol)
   Genes: Eggerthella_lenta_DSM15644.CDS.190_CDS or Eggerthella_lenta_DSM15644.CDS.190

10. 5, 6-Dihydrothymine:NAD+ Oxidoreductase (r0330), EC 1.3.1.1
   H+ + NADH + Thymine → 5,6-dihydrothymine + NAD+  (cytosol)
   Genes: Eggerthella_lenta_DSM15644.CDS.190_CDS or Eggerthella_lenta_DSM15644.CDS.190